A KEGG organism pathway
Organism: Pseudomonas sp. MRSN12121 (Prokaryotes > Bacteria > other Gammaproteobacteria > Pseudomonas)
The steps and any description are KEGG's general ones. This genome's genes are matched to them by orthology.

## Reaction sequence 1
1) Uracil <=> 5,6-Dihydrouracil. 5,6-Dihydrouracil + NAD+ <=> Uracil + NADH + H+ (R00977, EC 1.3.1.1). Catalysed by dihydropyrimidine dehydrogenase (NAD+) subunit PreT: TO66_12390; dihydropyrimidine dehydrogenase (NAD+) subunit PreA: TO66_12385.
2) 5,6-Dihydrouracil <=> 3-Ureidopropionate. 5,6-Dihydrouracil + H2O <=> 3-Ureidopropionate (R02269, EC 3.5.2.2). Catalysed by dihydropyrimidinase: TO66_12395.
3) 3-Ureidopropionate <=> beta-Alanine. 3-Ureidopropionate + H2O <=> beta-Alanine + CO2 + Ammonia (R00905, EC 3.5.1.6). Catalysed by beta-ureidopropionase / N-carbamoyl-L-amino-acid hydrolase: TO66_12405, TO66_15285, TO66_20860, TO66_21760.
4) New starting compound: Thymine => (R)-5,6-Dihydrothymine. (R)-5,6-Dihydrothymine + NAD+ <=> Thymine + NADH + H+ (R11026, EC 1.3.1.1). Catalysed by dihydropyrimidine dehydrogenase (NAD+) subunit PreT: TO66_12390; dihydropyrimidine dehydrogenase (NAD+) subunit PreA: TO66_12385.
5) (R)-5,6-Dihydrothymine => (R)-3-Ureidoisobutyrate. (R)-5,6-Dihydrothymine + H2O <=> (R)-3-Ureidoisobutyrate (R03055, EC 3.5.2.2). Catalysed by dihydropyrimidinase: TO66_12395.
6) (R)-3-Ureidoisobutyrate => (R)-3-Amino-2-methylpropanoate. (R)-3-Ureidoisobutyrate + H2O <=> (R)-3-Amino-2-methylpropanoate + CO2 + Ammonia (R04666, EC 3.5.1.6). Catalysed by beta-ureidopropionase / N-carbamoyl-L-amino-acid hydrolase: TO66_12405, TO66_15285, TO66_20860, TO66_21760.

## Further reactions
  Propanoyl-CoA <=> Propenoyl-CoA. Electron-transferring flavoprotein + Propanoyl-CoA <=> Reduced electron-transferring flavoprotein + Propenoyl-CoA (R04432, EC 1.3.8.1). Catalysed by butyryl-CoA dehydrogenase: TO66_14975.
  Propenoyl-CoA <=> 3-Hydroxypropionyl-CoA. 3-Hydroxypropionyl-CoA <=> Propenoyl-CoA + H2O (R03045, EC 4.2.1.17). Catalysed by enoyl-CoA hydratase: TO66_01850, TO66_14700, TO66_14980; 3-hydroxyacyl-CoA dehydrogenase / enoyl-CoA hydratase / 3-hydroxybutyryl-CoA epimerase: TO66_09215; 3-hydroxyacyl-CoA dehydrogenase / enoyl-CoA hydratase / 3-hydroxybutyryl-CoA epimerase / enoyl-CoA isomerase: fadB (TO66_09930).
  3-Oxopropanoate => Acetyl-CoA. 3-Oxopropanoate + CoA + NAD+ <=> Acetyl-CoA + CO2 + NADH + H+ (R00705, EC 1.2.1.18, 1.2.1.27). Catalysed by malonate-semialdehyde dehydrogenase (acetylating) / methylmalonate-semialdehyde dehydrogenase: TO66_03515, TO66_03605, TO66_12600.
  3-Oxopropanoate => Acetyl-CoA. 3-Oxopropanoate + CoA + NADP+ <=> Acetyl-CoA + CO2 + NADPH + H+ (R00706, EC 1.2.1.18). Catalysed by malonate-semialdehyde dehydrogenase (acetylating) / methylmalonate-semialdehyde dehydrogenase: TO66_03515, TO66_03605, TO66_12600.
  3-Oxopropanoate <=> beta-Alanine. L-Alanine + 3-Oxopropanoate <=> Pyruvate + beta-Alanine (R00907, EC 2.6.1.18). Catalysed by beta-alanine--pyruvate transaminase: TO66_03510.
  beta-Alanine <=> 3-Oxopropanoate. beta-Alanine + 2-Oxoglutarate <=> 3-Oxopropanoate + L-Glutamate (R00908, EC 2.6.1.19). Catalysed by 4-aminobutyrate aminotransferase / (S)-3-amino-2-methylpropionate transaminase / 5-aminovalerate transaminase: TO66_24990.
  beta-Alanine => Pantothenate. ATP + (R)-Pantoate + beta-Alanine <=> AMP + Diphosphate + Pantothenate (R02473, EC 6.3.2.1). Catalysed by pantoate--beta-alanine ligase: TO66_26775.
  3-Aminopropanal => beta-Alanine. 3-Aminopropanal + NAD+ + H2O <=> beta-Alanine + NADH + H+ (R00904, EC 1.2.1.3). Catalysed by aldehyde dehydrogenase (NAD+): TO66_13025, TO66_13295, TO66_15675.
  4-Aminobutyraldehyde => 4-Aminobutanoate. 4-Aminobutyraldehyde + NAD+ + H2O <=> 4-Aminobutanoate + NADH + H+ (R02549, EC 1.2.1.19, 1.2.1.3). Catalysed by aldehyde dehydrogenase (NAD+): TO66_13025, TO66_13295, TO66_15675; aminobutyraldehyde dehydrogenase: TO66_05625, TO66_05650.

The pathway described above: beta-Alanine metabolism - Pseudomonas sp. MRSN12121
KEGG pathway psem00410
Class: Metabolism > Metabolism of other amino acids

## Modules complete in this genome
  Pyrimidine degradation, uracil => beta-alanine, thymine => 3-aminoisobutanoate (M00046)
